One subsystem of Psychrobacter_cryohalolentis_S28_bc23_testmultiplegenomes (TheMEMOLab/SalmonMicrobialGenomeAtlas_SMGA), a genome-scale metabolic model of Psychrobacter cryohalolentis: 5 reactions and 5 genes.
The model file names no subsystems; reactions are grouped by the subsystem or pathway that their identifiers have in BiGG, VMH, KEGG or MetaCyc, so a group may be only a fragment of its pathway.

- H+ + Molybdate + 5'-O-{[({[(5aR,8R,9aR)-2-amino-4-oxo-6-sulfanyl-7-sulfido-3,5,5a,8,9a,10-hexahydro-4H-pyrano[3,2-g]pteridin-8-yl]methoxy}phosphinato)oxy]phosphinato}adenosine -> H2O + AMP + Mo-molybdopterin in the cytosol. adenylyl molybdopterin molybdate molybdate transferase AMP forming (EC 2.10.1.1), encoded by Psychrobacter_cryohalolentis_S28_bc23__testmultiplegenomes.RAST.CDS.782.
- Diphosphate + Carboxyadenylated-MPT-synthases -> ATP + cpd27484 in the cytosol. adenylyltransferase and sulfurtransferase MOCS3 (EC 2.7.7.80), encoded by Psychrobacter_cryohalolentis_S28_bc23__testmultiplegenomes.RAST.CDS.1281.
- 2 cpd27484 + M02488 -> H2O + 8-amino-2,12,12-trihydroxy-4,4a,5a,6,9,10,11,11a,12,12a-decahydro-[1,3,2]dioxaphosphinino[4',5':5,6]pyrano[3,2-g]pteridine 2-oxide + 2 Thiocarboxylated-MPT-synthases in the cytosol. thiocarboxylated molybdopterin synthase cyclic pyranopterin monophosphate sulfurtransferase (EC 2.8.1.12), encoded by Psychrobacter_cryohalolentis_S28_bc23__testmultiplegenomes.RAST.CDS.776.
- H2O + (8S)-3',8-cyclo-7,8-dihydroguanosine 5'-triphosphate <-> Diphosphate + 8-amino-2,12,12-trihydroxy-4,4a,5a,6,9,10,11,11a,12,12a-decahydro-[1,3,2]dioxaphosphinino[4',5':5,6]pyrano[3,2-g]pteridine 2-oxide in the cytosol. R_rxn45996 (EC 4.6.1.17), encoded by Psychrobacter_cryohalolentis_S28_bc23__testmultiplegenomes.RAST.CDS.778.
- S-Adenosyl-L-methionine + GTP + A(H2) <-> H+ + L-Methionine + 5'-Deoxyadenosine + an oxidized electron carrier + (8S)-3',8-cyclo-7,8-dihydroguanosine 5'-triphosphate in the cytosol. R_rxn45425 (EC 4.1.99.22), encoded by Psychrobacter_cryohalolentis_S28_bc23__testmultiplegenomes.RAST.CDS.781.

Subsystem: molybdenum cofactor biosynthesis